AGORA2 Bacillus cereus Rock3 44: Inositol phosphate metabolism
Organism: Bacillus cereus Rock3 44
3 reactions and 1 gene.

1. Myo-Inositol 1-Phosphatase, EC 3.1.3.25
   H2O + 1D-myo-inositol 1-phosphate(2-) → myo-inositol + phosphate  (cytosol)
   Genes: BCERE0022_RS14985

2. Myo-Inositol 3-Phosphatase, EC 3.1.3.25
   H2O + 1D-myo-inositol 3-phosphate(2-) → myo-inositol + phosphate  (cytosol)
   Genes: BCERE0022_RS14985

3. Myo-Inositol 4-Phosphatase, EC 3.1.3.25
   H2O + 1D-myo-inositol 4-phosphate(2-) → myo-inositol + phosphate  (cytosol)
   Genes: BCERE0022_RS14985